One subsystem of blankName (saracardoso/Metabolic_Models), a genome-scale metabolic model of Homo sapiens: 4034 reactions and 586 genes (part 13 of 20).

- ATP [cytosol] + H2O [cytosol] → ADP [cytosol] + H+ [lysosome] + Pi [cytosol]. V-Type ATPase, H+ Transporting, Lysosomal (EC 3.6.3.14), encoded by ((ATP6V0A4 and ATP6V0E1 and ATP6V0B and ATP6V0D2 and ATP6V0C) or (ATP6V0E1 and ATP6V0B and ATP6V0D2 and ATP6V0A2 and ATP6V0C) or (ATP6V0A4 and ATP6V0E1 and ATP6V0B and ATP6V0D1 and ATP6V0C) or (ATP6V0A1 and ATP6V0E1 and ATP6V0B and ATP6V0D2 and ATP6V0C) or (ATP6V0A1 and ATP6V0E1 and ATP6V0B and ATP6V0D1 and ATP6V0C) or (TCIRG1 and ATP6V0E1 and ATP6V0B and ATP6V0D1 and ATP6V0C) or (ATP6V0E1 and ATP6V0B and ATP6V0D1 and ATP6V0A2 and ATP6V0C) or (TCIRG1 and ATP6V0E1 and ATP6V0B and ATP6V0D2 and ATP6V0C)) and ((ATP6V1H and ATP6V1D and ATP6V1A and ATP6V1F and ATP6V1G1 and ATP6V1B2 and ATP6V1C1 and ATP6V1E2) or (ATP6V1H and ATP6V1D and ATP6V1A and ATP6V1B1 and ATP6V1F and ATP6V1G1 and ATP6V1C1 and ATP6V1E2) or (ATP6V1H and ATP6V1D and ATP6V1A and ATP6V1F and ATP6V1G1 and ATP6V1C2 and ATP6V1B2 and ATP6V1E2) or (ATP6V1H and ATP6V1D and ATP6V1A and ATP6V1F and ATP6V1E1 and ATP6V1G1 and ATP6V1B2 and ATP6V1C1) or (ATP6V1H and ATP6V1D and ATP6V1A and ATP6V1B1 and ATP6V1F and ATP6V1E1 and ATP6V1G1 and ATP6V1C1) or (ATP6V1H and ATP6V1D and ATP6V1A and ATP6V1F and ATP6V1B2 and ATP6V1C1 and ATP6V1G2 and ATP6V1E2) or (ATP6V1H and ATP6V1D and ATP6V1A and ATP6V1F and ATP6V1C2 and ATP6V1B2 and ATP6V1G2 and ATP6V1E2) or (ATP6V1H and ATP6V1D and ATP6V1A and ATP6V1F and ATP6V1E1 and ATP6V1B2 and ATP6V1C1 and ATP6V1G2) or (ATP6V1H and ATP6V1D and ATP6V1A and ATP6V1B1 and ATP6V1F and ATP6V1E1 and ATP6V1G3 and ATP6V1C1) or (ATP6V1H and ATP6V1D and ATP6V1A and ATP6V1F and ATP6V1C2 and ATP6V1B2 and ATP6V1G3 and ATP6V1E2) or (ATP6V1H and ATP6V1D and ATP6V1A and ATP6V1B1 and ATP6V1F and ATP6V1E1 and ATP6V1C2 and ATP6V1G2) or (ATP6V1H and ATP6V1D and ATP6V1A and ATP6V1B1 and ATP6V1F and ATP6V1C2 and ATP6V1G2 and ATP6V1E2) or (ATP6V1H and ATP6V1D and ATP6V1A and ATP6V1B1 and ATP6V1F and ATP6V1E1 and ATP6V1C1 and ATP6V1G2) or (ATP6V1H and ATP6V1D and ATP6V1A and ATP6V1F and ATP6V1B2 and ATP6V1G3 and ATP6V1C1 and ATP6V1E2) or (ATP6V1H and ATP6V1D and ATP6V1A and ATP6V1F and ATP6V1E1 and ATP6V1B2 and ATP6V1G3 and ATP6V1C1) or (ATP6V1H and ATP6V1D and ATP6V1A and ATP6V1B1 and ATP6V1F and ATP6V1C1 and ATP6V1G2 and ATP6V1E2) or (ATP6V1H and ATP6V1D and ATP6V1A and ATP6V1B1 and ATP6V1F and ATP6V1G3 and ATP6V1C1 and ATP6V1E2) or (ATP6V1H and ATP6V1D and ATP6V1A and ATP6V1F and ATP6V1E1 and ATP6V1C2 and ATP6V1B2 and ATP6V1G3) or (ATP6V1H and ATP6V1D and ATP6V1A and ATP6V1F and ATP6V1E1 and ATP6V1C2 and ATP6V1B2 and ATP6V1G2) or (ATP6V1H and ATP6V1D and ATP6V1A and ATP6V1B1 and ATP6V1F and ATP6V1E1 and ATP6V1C2 and ATP6V1G3) or (ATP6V1H and ATP6V1D and ATP6V1A and ATP6V1B1 and ATP6V1F and ATP6V1C2 and ATP6V1G3 and ATP6V1E2) or (ATP6V1H and ATP6V1D and ATP6V1A and ATP6V1B1 and ATP6V1F and ATP6V1G1 and ATP6V1C2 and ATP6V1E2) or (ATP6V1H and ATP6V1D and ATP6V1A and ATP6V1B1 and ATP6V1F and ATP6V1E1 and ATP6V1G1 and ATP6V1C2) or (ATP6V1H and ATP6V1D and ATP6V1A and ATP6V1F and ATP6V1E1 and ATP6V1G1 and ATP6V1C2 and ATP6V1B2)). PMID 10224039, 12628346.
- benzoate [extracellular] ⇌ benzoate [cytosol]. Benzoate Transport (Diffusion) (EC 3.5.1.6), no gene assigned.
- benzoate [cytosol] → benzoate [endoplasmic reticulum]. Benzene Transporter, Endoplasmic Reticulum, no gene assigned. Closed in the default model.
- benzoate [cytosol] → benzoate [mitochondria]. Intracellular Transport of Benzoate, no gene assigned. Closed in the default model.
- CDP-diacylglycerol-LD-PI pool [cytosol] → CDP-diacylglycerol-LD-PI pool [mitochondria]. Intracellular Transport (EC 1.1.1.197), no gene assigned. Closed in the default model.
- (7Z,10Z,13Z,16Z,19Z)-docosapentaenoyl-CoA [cytosol] → (7Z,10Z,13Z,16Z,19Z)-docosapentaenoyl-CoA [peroxisome]. Fatty Acid Intracellular Transport, no gene assigned. Closed in the default model.
- ceramide-1P pool [cytosol] → ceramide-1P pool [extracellular]. Crmp Hs Transport (EC 2.7.7.15), no gene assigned. PMID 15585321. Closed in the default model.
- 4,8-dimethylnonanoylcarnitine [peroxisome] → 4,8-dimethylnonanoylcarnitine [mitochondria]. Carnitine Transport Peroxisome to Mitochondria, no gene assigned. PMID 12814641, 15464416. Closed in the default model.
- glycochenodeoxycholate [peroxisome] ⇌ glycochenodeoxycholate [cytosol]. Bile Acid Intracellular Transport (EC 1.14.19.1), no gene assigned.
- glycochenodeoxycholate [cytosol] + lepidimoide [cytosol] → glycochenodeoxycholate [extracellular] + lepidimoide [extracellular]. MAR01859, no gene assigned. Closed in the default model.
- glycochenodeoxycholate [extracellular] ⇌ glycochenodeoxycholate [cytosol]. Bile Acid Intracellular Transport (EC 1.14.19.1), no gene assigned.
- dihydrofolate [cytosol] → dihydrofolate [mitochondria]. Dihydrofolate Reversible Mitochondrial Transport (EC 2.8.2.2), no gene assigned. PMID 11375437. Closed in the default model.
- farnesyl-PP [peroxisome] → farnesyl-PP [cytosol]. Lipid, Flip-Flop Intracellular Transport (EC 6.3.2.17), no gene assigned. PMID 12840657. Closed in the default model.
- farnesyl-PP [cytosol] ⇌ farnesyl-PP [endoplasmic reticulum]. Transport of Farnesyl Diphosphate into the Endoplasmic Reticulum, no gene assigned.
- farnesyl-PP [peroxisome] ⇌ farnesyl-PP [endoplasmic reticulum]. Lipid, Flip-Flop Intracellular Transport (EC 6.3.2.17), no gene assigned. PMID 12121718, 12840657, 14713247.
- Ley Glycolipid [extracellular] → Ley Glycolipid [cytosol]. Blood Group Intracellular Transport, no gene assigned. Closed in the default model.
- Ley Glycolipid [Golgi apparatus] → Ley Glycolipid [cytosol]. Blood Group Intracellular Transport, no gene assigned. Closed in the default model.
- Leb Glycolipid [extracellular] ⇌ Leb Glycolipid [cytosol]. Blood Group Intracellular Transport, no gene assigned.
- Leb Glycolipid [Golgi apparatus] ⇌ Leb Glycolipid [cytosol]. Blood Group Intracellular Transport (EC 3.2.1.51), no gene assigned.
- Galactosyl Glucosyl Ceramide [cytosol] ⇌ Galactosyl Glucosyl Ceramide [Golgi apparatus]. Transport of Galactosyl Glucosyl Ceramide (EC 3.2.1.23), no gene assigned.
- Galactosyl Glucosyl Ceramide [cytosol] ⇌ Galactosyl Glucosyl Ceramide [lysosome]. Transport of Galactosyl Glucosyl Ceramide (EC 3.2.1.23), no gene assigned.
- glycocholate [peroxisome] → glycocholate [cytosol]. Bile Acid Intracellular Transport, no gene assigned. Closed in the default model.
- glycocholate [cytosol] + lepidimoide [cytosol] → glycocholate [extracellular] + lepidimoide [extracellular]. MAR01852, encoded by SLC10A1. PMID 15975683. Closed in the default model.
- glycocholate [extracellular] + HCO3- [cytosol] → glycocholate [cytosol] + HCO3- [extracellular]. MAR08879, encoded by SLCO1A2 or SLCO1B3 or SLCO1B1. Closed in the default model.
- glycocholate [extracellular] → glycocholate [cytosol]. Bile Acid Intracellular Transport (EC 2.4.1.88), no gene assigned. Closed in the default model.
- GDP [cytosol] ⇌ GDP [Golgi apparatus]. Transport of Guanosine-5'-Diphosphate (EC 2.1.2.10), no gene assigned.
- (S)-Glycerate [cytosol] → (S)-Glycerate [extracellular]. Secretion of L-Glycerate (EC 1.2.3.5), no gene assigned. PMID 9604805.
- (2E)-hexadecenoyl-CoA [cytosol] → (2E)-hexadecenoyl-CoA [peroxisome]. Transport of Trans-Hexadec-2-Enoyl Coenzyme A, no gene assigned. Closed in the default model.
- ATP [cytosol] + H2O [cytosol] + K+ [extracellular] → ADP [cytosol] + H+ [extracellular] + K+ [cytosol] + Pi [cytosol]. H+/K+ Gastric/Non-Gastric P-ATPase And ABC ATPase (EC 3.6.3.10), encoded by ATP4A and ATP4B. PMID 2160952, 7900835. Closed in the default model.
- HMG-CoA [cytosol] → HMG-CoA [peroxisome]. Hydroxymethylglutaryl Coenzyme A Reversible Peroxisomal Transport, no gene assigned. PMID 14713247. Closed in the default model.
- H+ [cytosol] → H+ [endoplasmic reticulum]. H Transporter, Endoplasmic Reticulum, no gene assigned. Closed in the default model.
- H+ [cytosol] → H+ [peroxisome]. H Transporter, Peroxisome, no gene assigned. Closed in the default model.
- lactose [Golgi apparatus] → lactose [extracellular]. Lactose Transport from Golgi to Extracellular (Via Vesicle) (EC 1.14.13.9), no gene assigned.
- ATP [cytosol] + H2O [cytosol] + lipoic acid [extracellular] + Na+ [extracellular] → ADP [cytosol] + H+ [cytosol] + lipoic acid [cytosol] + Na+ [cytosol] + Pi [cytosol]. Transport of Lipoate  via Sodium Symport, encoded by SLC5A6. PMID 10329687, 10334869, 12646417, 15561972, 9516450. Closed in the default model.
- 2-lysolecithin pool [extracellular] → 2-lysolecithin pool [cytosol]. Lysophosphatidylcholine Transport, no gene assigned. PMID 9430701. Closed in the default model.
- 1-acylglycerol-3P pool [extracellular] → 1-acylglycerol-3P pool [cytosol]. Monoacylglycerol 2 Transport (EC 1.2.1.5), no gene assigned. PMID 10344773. Closed in the default model.
- Na+ [extracellular] → Na+ [cytosol]. Sodium Transport (Uniport), encoded by SLC5A1 or SLC5A5 or SLC5A3. PMID 10893432, 11024018, 11034615, 12679487, 12748858, 1372904, 15546855, 2490366, 7537337, 7789985, 8063771, 8559252, 8806637, 9341168. Closed in the default model.
- Na+ [cytosol] + NH4+ [extracellular] → Na+ [extracellular] + NH4+ [cytosol]. Sodium/Ammonium Proton Antiporter, encoded by SLC9A3 or SLC9A1 or SLC9A2. PMID 10444453, 12845533, 2536298, 2581505, 7631746, 8199403, 8595899. Closed in the default model.
- H+ [extracellular] + NH4+ [cytosol] → H+ [cytosol] + NH4+ [extracellular]. Transport of Ammonium ion via Proton Antiport (EC 2.7.4.6), encoded by RHAG or RHBG. PMID 10444453, 11024028, 12920597, 1417776, 14966114, 15284342, 8595899. Closed in the default model.
- octanoyl-CoA [cytosol] ⇌ octanoyl-CoA [peroxisome]. Fatty Acid Intracellular Transport, no gene assigned.
- oxalate [peroxisome] → oxalate [cytosol]. Oxalate Transport Out of Peroxisome (EC 4.1.1.23), no gene assigned. PMID 15240345. Closed in the default model.
- phosphatidate-LD-TAG pool [cytosol] ⇌ phosphatidate-LD-TAG pool [nucleus]. Phosphatidate Transport, Nuclear, no gene assigned.
- ATP [cytosol] + H2O [cytosol] + PC-LD pool [mitochondria] → ADP [cytosol] + H+ [cytosol] + PC-LD pool [cytosol] + Pi [cytosol]. Phosphatidylcholine Flippase (EC 3.6.3.1), encoded by ATP10A. PMID 10856717, 11353404. Closed in the default model.
- ATP [cytosol] + H2O [cytosol] + PC-LD pool [cytosol] → ADP [cytosol] + H+ [cytosol] + PC-LD pool [extracellular] + Pi [cytosol]. MAR00476, encoded by ABCB4 or ABCA1. PMID 16858612. Closed in the default model.
- PC-LD pool [cytosol] ⇌ PC-LD pool [Golgi apparatus]. MAR00734, no gene assigned.
- PC-LD pool [cytosol] → PC-LD pool [extracellular]. Transport of Phosphatidylcholine, no gene assigned. Closed in the default model.
- PC-LD pool [cytosol] → PC-LD pool [nucleus]. Phosphatidylcholine Scramblase, no gene assigned. Closed in the default model.
- Phytanate [extracellular] ⇌ Phytanate [cytosol]. Fatty Acid Transport via Diffusion (EC 1.14.99.1), no gene assigned.
- Pi [endoplasmic reticulum] ⇌ Pi [cytosol]. Phosphate Transport, Endoplasmic Reticulum, encoded by SLC37A4. PMID 11879177.
- Pi [cytosol] ⇌ Pi [peroxisome]. Phosphate Transporter, Peroxisome (EC 2.4.1.198), no gene assigned.
- 2(S)-pristanal [peroxisome] ⇌ 2(S)-pristanal [cytosol]. Transport of Pristanal, Peroxisomal, no gene assigned.
- pristanic acid [peroxisome] → pristanic acid [cytosol]. Transport of Pristanic Acid, Peroxisomal (EC 1.13.11.27), no gene assigned. Closed in the default model.
- ATP [cytosol] + H2O [cytosol] + pristanic acid [cytosol] → ADP [cytosol] + H+ [cytosol] + Pi [cytosol] + pristanic acid [extracellular]. Transport (ATP-Dependent) into Extracellular Space, no gene assigned. PMID 9831619, 5555776, 23104810.
- retinyl-ester [cytosol] → retinyl-ester [extracellular]. Fatty Acid Retinol Efflux, no gene assigned. PMID 1503811.
- Fatty Acid 9-Cis-Retinol [cytosol] → Fatty Acid 9-Cis-Retinol [extracellular]. Fatty Acid Retinol Efflux (9-Cis), no gene assigned. PMID 1503811. Closed in the default model.
- Protein-Linked Serine Or Threonine Residue (O-Glycosylation Site) [Golgi apparatus] ⇌ Protein-Linked Serine Or Threonine Residue (O-Glycosylation Site) [lysosome]. Ser/Thr Transport (from Golgi to Lysosome), no gene assigned. PMID 10811962, 11161786.
- taurochenodeoxycholate [peroxisome] → taurochenodeoxycholate [cytosol]. Bile Acid Intracellular Transport, no gene assigned. Closed in the default model.
- 2 H2O [mitochondria] + thiamin-PP [cytosol] → 2 H2O [cytosol] + thiamin-PP [mitochondria]. Thiamine Diphosphate Transport in via Anion Antiport, Mitochondria, no gene assigned. PMID 12014993.
- 3 H2O [extracellular] + thiamin-PPP [cytosol] → 3 H2O [cytosol] + thiamin-PPP [extracellular]. Thiamine Triphosphate Transport in via Anion Antiport, encoded by SLC19A1. PMID 10542220, 14770311.
- (5Z,8Z,11Z,14Z,17Z)-eicosapentaenoyl-CoA [cytosol] → (5Z,8Z,11Z,14Z,17Z)-eicosapentaenoyl-CoA [peroxisome]. Fatty Acid Intracellular Transport, no gene assigned. Closed in the default model.
- 26-hydroxycholesterol [endoplasmic reticulum] ⇌ 26-hydroxycholesterol [mitochondria]. 27 Hydroxy Cholesterol Transport, no gene assigned.
- 26-hydroxycholesterol [mitochondria] → 26-hydroxycholesterol [cytosol]. Transport of 26-Hydroxycholesterol, Intracellular, no gene assigned. Closed in the default model.
- 26-hydroxycholesterol [cytosol] → 26-hydroxycholesterol [extracellular]. Transport of 26-Hydroxycholesterol, Extracellular Space, within Lipoproteins, no gene assigned. PMID 10998465.
- cholest-5-ene-3beta,7alpha,24(S)-triol [endoplasmic reticulum] → cholest-5-ene-3beta,7alpha,24(S)-triol [cytosol]. 24 Trihydroxy Cholesterol Transport (EC 6.2.1.7), no gene assigned. Closed in the default model.
- cholest-5-ene-3beta,7alpha,24(S)-triol [cytosol] ⇌ cholest-5-ene-3beta,7alpha,24(S)-triol [extracellular]. 24 Trihydroxy Cholesterol Transport (EC 6.2.1.7), no gene assigned.
- cholest-5-ene-3beta,7alpha,25-triol [endoplasmic reticulum] → cholest-5-ene-3beta,7alpha,25-triol [cytosol]. 25 Trihydroxy Cholesterol Transport (EC 6.2.1.7), no gene assigned. Closed in the default model.
- cholest-5-ene-3beta,7alpha,25-triol [cytosol] → cholest-5-ene-3beta,7alpha,25-triol [extracellular]. 25 Trihydroxy Cholesterol Transport (EC 6.2.1.7), no gene assigned. Closed in the default model.
- cholest-5-ene-3beta,7alpha,27-triol [endoplasmic reticulum] → cholest-5-ene-3beta,7alpha,27-triol [cytosol]. 27 Trihydroxy Cholesterol Transport, no gene assigned. Closed in the default model.
- cholest-5-ene-3beta,7alpha,27-triol [cytosol] ⇌ cholest-5-ene-3beta,7alpha,27-triol [extracellular]. 27 Trihydroxy Cholesterol Transport, no gene assigned.
- arachidonate [lysosome] → arachidonate [endoplasmic reticulum]. Transport Reaction, no gene assigned. PMID 11023036, 12739169, 12856180, 12883891, 1554704, 18021224, 4553030, 793184, 8725559, 8781017.
- palmitate [lysosome] → palmitate [endoplasmic reticulum]. Transport Reaction, no gene assigned. PMID 11023036, 12739169, 12856180, 12883891, 1554704, 18021224, 4553030, 793184, 8725559, 8781017. Closed in the default model.
- stearidonic acid [lysosome] → stearidonic acid [endoplasmic reticulum]. Solute Carrier Family 27 (Fatty Acid Transporter), Member 5 Tcdb:4.C.1.1.5 Tcdb:4.C.1.1.8, encoded by SLC27A5. PMID 11023036, 12739169, 12856180, 12883891, 1554704, 18021224, 4553030, 793184, 8725559, 8781017.
- linoleate [lysosome] → linoleate [endoplasmic reticulum]. Vesicular Transport, no gene assigned. PMID 11023036, 12739169, 12856180, 12883891, 1554704, 18021224, 4553030, 793184, 8725559, 8781017.
- choloyl-CoA [endoplasmic reticulum] ⇌ choloyl-CoA [cytosol]. Postulated Transport Reaction, no gene assigned. PMID 10884298, 6469982.
- choloyl-CoA [cytosol] ⇌ choloyl-CoA [peroxisome]. MAR01656, no gene assigned. PMID 10884298, 6469982.
- choloyl-CoA [cytosol] + H+ [inner mitochondria] → choloyl-CoA [mitochondria] + H+ [mitochondria]. MAR07758, encoded by DBI.
- 25(R)DHCA-CoA [endoplasmic reticulum] + ATP [endoplasmic reticulum] + H2O [endoplasmic reticulum] → 25(R)DHCA-CoA [peroxisome] + ADP [endoplasmic reticulum] + H+ [endoplasmic reticulum] + Pi [endoplasmic reticulum]. Postulated Transport Reaction, no gene assigned. PMID 12543708, 17034878.
- ATP [peroxisome] + H2O [peroxisome] + taurocholate [peroxisome] → ADP [peroxisome] + H+ [peroxisome] + Pi [peroxisome] + taurocholate [extracellular]. Vesicular Transport, no gene assigned. PMID 12663868, 14716480, 15209530, 15297262, 1599411, 17416343, 9068608. Closed in the default model.
- ATP [peroxisome] + H2O [peroxisome] + taurochenodeoxycholate [peroxisome] → ADP [peroxisome] + H+ [peroxisome] + Pi [peroxisome] + taurochenodeoxycholate [extracellular]. Vesicular Transport, no gene assigned. PMID 15297262, 17416343.
- gamma-linolenate [lysosome] → gamma-linolenate [endoplasmic reticulum]. Vesicular Transport (EC 3.1.1.13), no gene assigned. PMID 11023036, 12739169, 12856180, 12883891, 1554704, 18021224, 4553030, 793184, 8725559, 8781017. Closed in the default model.
- oleate [lysosome] → oleate [endoplasmic reticulum]. Vesicular Transport (EC 3.1.1.13), no gene assigned. PMID 11023036, 12739169, 12856180, 12883891, 1554704, 18021224, 4553030, 793184, 8725559, 8781017. Closed in the default model.
- palmitolate [lysosome] → palmitolate [endoplasmic reticulum]. Vesicular Transport (EC 3.1.1.13), no gene assigned. PMID 11023036, 12739169, 12856180, 12883891, 1554704, 18021224, 4553030, 793184, 8725559, 8781017. Closed in the default model.
- linolenate [lysosome] → linolenate [endoplasmic reticulum]. Vesicular Transport, no gene assigned. PMID 11023036, 12739169, 12856180, 12883891, 1554704, 18021224, 4553030, 793184, 8725559, 8781017. Closed in the default model.
- dihomo-gamma-linolenate [lysosome] → dihomo-gamma-linolenate [endoplasmic reticulum]. Vesicular Transport, no gene assigned. PMID 11023036, 12739169, 12856180, 12883891, 1554704, 18021224, 4553030, 793184, 8725559, 8781017.
- formaldehyde [extracellular] ⇌ formaldehyde [cytosol]. Free Diffusion (EC 4.2.1.1), no gene assigned. PMID 10938543, 11493685, 12713833, 12747791, 14640555, 17259996, 17504134, 17826101, 7011879, 7672338.
- formaldehyde [cytosol] → formaldehyde [mitochondria]. MAR08532, no gene assigned. Closed in the default model.
- formaldehyde [cytosol] → formaldehyde [peroxisome]. MAR03867, no gene assigned. Closed in the default model.
- formaldehyde [cytosol] → formaldehyde [lysosome]. MAR08531, no gene assigned. Closed in the default model.
- Pi [cytosol] → Pi [extracellular]. Facilitated Diffusion (EC 4.2.1.1), no gene assigned. PMID 10938543, 11493685, 12713833, 12747791, 14640555, 17259996, 17504134, 17826101, 7011879, 7672338. Closed in the default model.
- palmitoleoyl-CoA [cytosol] → palmitoleoyl-CoA [mitochondria]. Postulated Transport Reaction (EC 2.3.1.86), no gene assigned. Closed in the default model.
- gamma-linolenoyl-CoA [cytosol] → gamma-linolenoyl-CoA [endoplasmic reticulum]. Utilized Transport, no gene assigned. PMID 10049700, 10574970, 11389679, 11557028, 11564694, 12824232, 12930836, 14574404, 16288981, 911815. Closed in the default model.
- dihomo-gamma-linolenoyl-CoA [cytosol] → dihomo-gamma-linolenoyl-CoA [endoplasmic reticulum]. Utilized Transport, no gene assigned. PMID 10049700, 10574970, 11389679, 11557028, 11564694, 12824232, 12930836, 14574404, 16288981, 911815. Closed in the default model.
- 1.5 Na+ [extracellular] + Pi [extracellular] ⇌ 1.5 Na+ [cytosol] + Pi [cytosol]. Phosphate Transport In/Out via Na+ Symporter, encoded by SLC20A1 or SLC20A2. PMID 12759754.
- O-acetylcarnitine [peroxisome] ⇌ O-acetylcarnitine [cytosol]. Transport of Acetylcarnitine from Peroxisomes to Cytosol, encoded by SLC25A20. PMID 11257506.
- O-acetylcarnitine [cytosol] ⇌ O-acetylcarnitine [mitochondria]. O-Acetylcarnintine Transport into Mitochondria via Diffusion (EC 3.1.3.2), encoded by SLC25A20. PMID 14598172, 977593.
- Na+ [cytosol] + O-acetylcarnitine [cytosol] ⇌ Na+ [extracellular] + O-acetylcarnitine [extracellular]. Transport of O-Acetylcarnitine, encoded by SLC22A5.
- O-acetylcarnitine [extracellular] → O-acetylcarnitine [cytosol]. Transport of Acetyl Carnitine, no gene assigned. Closed in the default model.
- 4,8-dimethylnonanoylcarnitine [peroxisome] ⇌ 4,8-dimethylnonanoylcarnitine [cytosol]. Transport of Dimethylnonanoylcarnitine from Peroxisomes to Cytosol, encoded by SLC25A20.
- (4Z,7Z,10Z,13Z,16Z)-docosapentaenoyl-CoA [cytosol] + ATP [cytosol] + H2O [cytosol] → (4Z,7Z,10Z,13Z,16Z)-docosapentaenoyl-CoA [peroxisome] + ADP [cytosol] + H+ [cytosol] + Pi [cytosol]. Transport of Docosapentenoylcoa into Peroxisomes., encoded by ABCD1 and ABCD2. PMID 18854420.
- ATP [cytosol] + H2O [cytosol] + 13-Docosenoyl Coenzyme A [cytosol] → ADP [cytosol] + H+ [cytosol] + Pi [cytosol] + 13-Docosenoyl Coenzyme A [peroxisome]. Transport of 13-Docosenoylcoa into Peroxisomes, encoded by ABCD1 and ABCD2. PMID 18854420.
- ATP [cytosol] + docosanoyl-CoA [cytosol] + H2O [cytosol] → ADP [cytosol] + docosanoyl-CoA [peroxisome] + H+ [cytosol] + Pi [cytosol]. Transport of Behenoylcoa into Peroxisomes, encoded by ABCD1 and ABCD2. PMID 18854420.
- (15Z)-tetracosenoyl-CoA [cytosol] + ATP [cytosol] + H2O [cytosol] → (15Z)-tetracosenoyl-CoA [peroxisome] + ADP [cytosol] + H+ [cytosol] + Pi [cytosol]. Transport of Nervonylcoa into Peroxisomes, encoded by ABCD1 and ABCD2. PMID 18854420.
- ATP [cytosol] + H2O [cytosol] + phytanoyl-CoA [cytosol] → ADP [cytosol] + H+ [cytosol] + phytanoyl-CoA [peroxisome] + Pi [cytosol]. Transport of Phytanoylcoa from Cytosol to Peroxisomes., encoded by ABCD3. PMID 11356164.
- (6Z,9Z,12Z,15Z)-octadecatetraenoyl-CoA [cytosol] + ATP [cytosol] + H2O [cytosol] → ADP [cytosol] + H+ [cytosol] + Pi [cytosol] + (6Z,9Z,12Z,15Z)-octadecatetraenoyl-CoA [peroxisome]. Transport of Stearidonylcoa into Peroxisomes., encoded by ABCD1. Closed in the default model.
- H+ [extracellular] + D-alanyl-D-alanine [extracellular] → H+ [cytosol] + D-alanyl-D-alanine [cytosol]. Transport of Alanylalanine by the Apical Pept1 Amino Acid Transporters, encoded by SLC15A1. PMID 7858848, 14965252, 14977407, 10330047. Closed in the default model.
- H+ [extracellular] + carnosine [extracellular] → carnosine [cytosol] + H+ [cytosol]. Transport of L-Carnosine by the Apical Pept1 Amino Acid Transporters, encoded by SLC15A1. PMID 7858848, 14965252, 14977407, 10330047. Closed in the default model.
- carnosine [extracellular] ⇌ carnosine [cytosol]. Transport of Carnosine, no gene assigned.
- Glycyl-Glycine [extracellular] → Glycyl-Glycine [cytosol]. Transport of Glycyl-Glycine by the Apical Pept1 Amino Acid Transporters, encoded by SLC15A1. PMID 7858848, 14965252, 14977407, 10330047. Closed in the default model.
- H2O + Glycyl-Glycine → 2 glycine in the cytosol. Hydrolysis of Glycylycine for Uptake, encoded by CNDP2 or CNDP1. PMID 6993048, 4652039, 4919261, 20178671, 12473676. Closed in the default model.
- H+ [extracellular] + Glycyl-Phenylalanine [extracellular] → H+ [cytosol] + Glycyl-Phenylalanine [cytosol]. Transport of Glycylphenylalanine by the Apical Pept1 Amino Acid Transporters, encoded by SLC15A1. PMID 7858848, 14965252, 14977407, 10330047. Closed in the default model.
- H+ [extracellular] + Glycylsarcosine [extracellular] → H+ [cytosol] + Glycylsarcosine [cytosol]. Transport of Glycylsarcosine by the Apical Pept1 Amino Acid Transporters, encoded by SLC15A1. PMID 7858848, 14965252, 14977407, 10330047.
- H+ [lysosome] + histidine [lysosome] → H+ [cytosol] + histidine [cytosol]. Transport of L-Histidine by Hpt3 Or Hpt4 Peptide Transporters, encoded by SLC15A3 or SLC15A4. PMID 16289537, 12905028, 17681807.
- H+ [extracellular] + Leucyl-Glycine [extracellular] → H+ [cytosol] + Leucyl-Glycine [cytosol]. Transport of Leucylglycine by the Apical Pept1 Amino Acid Transporters, encoded by SLC15A1. PMID 7858848, 14965252, 14977407, 10330047. Closed in the default model.
- H2O + Leucyl-Glycine → glycine + leucine in the cytosol. Hydrolysis of Leucylglycine, no gene assigned. Closed in the default model.
- alpha-tocopherol [cytosol] + ATP [cytosol] + H2O [cytosol] → ADP [cytosol] + alpha-tocopherol [extracellular] + H+ [cytosol] + Pi [cytosol]. Efflux of Alpha-Tocopherol into the Lyphatics in Chylomicrons, encoded by ABCA1. PMID 15213020, 17320165. Closed in the default model.
- D-3-amino-isobutanoate [cytosol] ⇌ D-3-amino-isobutanoate [mitochondria]. Transport of 3Aib_D into Mitochondria, no gene assigned.
- SAH [mitochondria] ⇌ SAH [cytosol]. Diffusion of S-Adenosyl-L-Homocysteine, no gene assigned. PMID 8283303.
- ubiquinone [extracellular] ⇌ ubiquinone [cytosol]. Transport of Q10, no gene assigned.
- dATP [cytosol] → dATP [mitochondria]. Transport of dATP into Mitochondria, no gene assigned. PMID 16816105, 17403938. Closed in the default model.
- dCTP [cytosol] → dCTP [mitochondria]. Transport of dCTP into Mitochondria, no gene assigned. PMID 16816105, 17403938. Closed in the default model.
- dGTP [cytosol] → dGTP [mitochondria]. Transport of dGTP into Mitochondria, no gene assigned. PMID 16816105, 17403938. Closed in the default model.
- DHAP [mitochondria] → DHAP [cytosol]. Transport of Dihydroxyacetone Phosphate into Cytosol, no gene assigned.
- DHAP [cytosol] → DHAP [peroxisome]. MAR04393, no gene assigned. PMID 17045662. Closed in the default model.
- DHAP [extracellular] ⇌ DHAP [cytosol]. Transport of Dihydroxyacetone Phosphate, no gene assigned.
- dTTP [cytosol] → dTTP [mitochondria]. Transport of dTTP into Mitochondria, no gene assigned. PMID 16816105, 17403938. Closed in the default model.
- H2O + FMN → Pi + riboflavin in the extracellular. Acid Phosphatase (FMN), Extracellular, encoded by ACP1 or ALPI.
- riboflavin [cytosol] ⇌ riboflavin [extracellular]. MAR06505, no gene assigned.
- ATP [cytosol] + H2O [cytosol] + riboflavin [extracellular] → ADP [cytosol] + H+ [cytosol] + Pi [cytosol] + riboflavin [cytosol]. MAR08730, encoded by SLC52A3.
- ATP [cytosol] + H2O [cytosol] + riboflavin [cytosol] → ADP [cytosol] + H+ [cytosol] + Pi [cytosol] + riboflavin [extracellular]. Secretion of Riboflavin, encoded by SLC52A1 or SLC52A2. PMID 21854757, 20463145.
- H+ [cytosol] + K+ [extracellular] → H+ [extracellular] + K+ [cytosol]. K Transport, no gene assigned. Closed in the default model.
- malate [peroxisome] → malate [cytosol]. Transport Reaction for Malate, no gene assigned. PMID 17173541. Closed in the default model.
- NAD+ [cytosol] ⇌ NAD+ [mitochondria]. Transport of NAD into Mitochondria, no gene assigned.
- H2O + pantetheine → pantothenate + cysteamine in the extracellular. (R)-Pantetheine Amidohydrolase, no gene assigned. Closed in the default model.
- O2 + cysteamine → H+ + hypotaurine in the extracellular. Cysteamine:Oxygen Oxidoreductase, Extracellular, no gene assigned. Closed in the default model.
- Na+ [extracellular] + pantothenate [extracellular] → Na+ [cytosol] + pantothenate [cytosol]. MAR04721, encoded by SLC5A6. PMID 10334869, 12603856, 17024033, 9516450. Closed in the default model.
- pantothenate [cytosol] → pantothenate [extracellular]. Release of Pantothenate, no gene assigned. PMID 21749321. Closed in the default model.
- ATP [cytosol] + H2O [cytosol] + 2 Na+ [extracellular] + pantothenate [extracellular] → ADP [cytosol] + H+ [cytosol] + 2 Na+ [cytosol] + pantothenate [cytosol] + Pi [cytosol]. MAR08930, encoded by SLC5A6. Closed in the default model.
- pantothenate [extracellular] ⇌ pantothenate [cytosol]. Transport of (R)-Pantothenate, no gene assigned.
- 2 Na+ [extracellular] + pantothenate [extracellular] → 2 Na+ [cytosol] + pantothenate [cytosol]. MAR09607, encoded by SLC5A6. Closed in the default model.
- ATP [cytosol] + H2O [cytosol] + Na+ [extracellular] + pantothenate [extracellular] → ADP [cytosol] + H+ [cytosol] + Na+ [cytosol] + pantothenate [cytosol] + Pi [cytosol]. Pantothenate Sodium Symporter Ii, encoded by SLC5A6. PMID 10329687, 10334869, 12646417, 15561972, 9516450. Closed in the default model.
- PPi [cytosol] → PPi [mitochondria]. Diphopshate Transporter, Mitochondrial, no gene assigned. Closed in the default model.
- ATP + H+ + phosphopantetheine → PPi + dephospho-CoA in the extracellular. Phosphopantetheine Adenylyltransferase, Extracellular, no gene assigned. Closed in the default model.
- ubiquinol [cytosol] ⇌ ubiquinol [extracellular]. Transport of Ubiquinol into Lymph, no gene assigned. PMID 17482886.
- S-Sulfo-L-Cysteine [cytosol] → S-Sulfo-L-Cysteine [extracellular]. Secretion of Sulfocysteine into Extracellular Space, no gene assigned. PMID 2621485. Closed in the default model.
- ubiquinol [mitochondria] → ubiquinol [cytosol]. Transport of Ubiquinol into Cytosol, no gene assigned. Closed in the default model.
- ubiquinone [cytosol] ⇌ ubiquinone [mitochondria]. Transport of Ubiquinone into Mitochondria, no gene assigned.
- 4-hydroxyphenylpyruvate [extracellular] ⇌ 4-hydroxyphenylpyruvate [cytosol]. Transport of 3- (4-Hydroxyphenyl)Pyruvate, no gene assigned.
- 4-hydroxyphenylpyruvate [cytosol] + H+ [cytosol] → 4-hydroxyphenylpyruvate [mitochondria] + H+ [mitochondria]. MAR06781, no gene assigned. Closed in the default model.
- 3-methyl-2-oxobutyrate [extracellular] ⇌ 3-methyl-2-oxobutyrate [cytosol]. Transport of 3-Methyl-2-Oxobutanoate, no gene assigned.
- 3-methyl-2-oxobutyrate [cytosol] → 3-methyl-2-oxobutyrate [mitochondria]. MAR03746, no gene assigned. Closed in the default model.
- 3-methyl-2-oxobutyrate [cytosol] + H+ [cytosol] → 3-methyl-2-oxobutyrate [mitochondria] + H+ [mitochondria]. 3-Methyl-2-Oxobutanoate Mitochondrial Transport via Proton Symport, no gene assigned. PMID 8428987.
- 2-oxo-3-methylvalerate [extracellular] ⇌ 2-oxo-3-methylvalerate [cytosol]. Transport of 3-Methyl-2-Oxopentanoate, no gene assigned.
- 2-oxo-3-methylvalerate [cytosol] + H+ [cytosol] → 2-oxo-3-methylvalerate [mitochondria] + H+ [mitochondria]. MAR08093, no gene assigned.
- 4-methyl-2-oxopentanoate [extracellular] ⇌ 4-methyl-2-oxopentanoate [cytosol]. Transport of 4-Methyl-2-Oxopentanoate, no gene assigned.
- 4-methyl-2-oxopentanoate [cytosol] + H+ [cytosol] → 4-methyl-2-oxopentanoate [mitochondria] + H+ [mitochondria]. MAR08099, no gene assigned.
- 5-methylthioadenosine [extracellular] → 5-methylthioadenosine [cytosol]. Transport of 5-S-Methyl-5-Thioadenosine, no gene assigned. Closed in the default model.
- 2 Na+ [extracellular] + 5-oxoproline [extracellular] ⇌ 5-oxoproline [cytosol] + 2 Na+ [cytosol]. Transport of 5-Oxoprolinate, no gene assigned.
- SAH [extracellular] → SAH [cytosol]. Transport of S-Adenosyl-L-Homocysteine, no gene assigned. Closed in the default model.
- AICAR [extracellular] → AICAR [cytosol]. Transport of 5-Amino-1- (5-Phospho-D-Ribosyl)Imidazole-4-Carboxamide (EC 1.1.1.44), no gene assigned. Closed in the default model.
- anthranilate [extracellular] ⇌ anthranilate [cytosol]. Transport of Anthranilate, no gene assigned.
- N-carbamoyl-L-aspartate [extracellular] → N-carbamoyl-L-aspartate [cytosol]. Transport of N-Carbamoyl-L-Aspartate, no gene assigned. Closed in the default model.
- Na+ [extracellular] + glyceraldehyde [extracellular] ⇌ glyceraldehyde [cytosol] + Na+ [cytosol]. Transport of Glyceraldehyde, no gene assigned.
- kynurenine [extracellular] → kynurenine [cytosol]. Transport of L-Kynurenine, encoded by SLC43A1 or SLC43A2. Closed in the default model.
- H+ [extracellular] + 3-ureidopropionate [extracellular] → 3-ureidopropionate [cytosol] + H+ [cytosol]. Transport of 3-Ureidopropionate, no gene assigned. Closed in the default model.
- 3-ureidopropionate [extracellular] → 3-ureidopropionate [cytosol]. Transport of 3-Ureidopropionate, no gene assigned. Closed in the default model.
- 3-hydroxyanthranilate [extracellular] ⇌ 3-hydroxyanthranilate [cytosol]. Transport of 3-Hydroxyanthranilate, no gene assigned.
- 2-phospho-D-glycerate [extracellular] ⇌ 2-phospho-D-glycerate [cytosol]. Transport of 2-Phospho-D-Glycerate, no gene assigned.
- phosphocholine [extracellular] ⇌ phosphocholine [cytosol]. Transport of Choline Phosphate, no gene assigned.
- phosphocholine [cytosol] → phosphocholine [lysosome]. MAR08244, no gene assigned. Closed in the default model.
- phosphocholine [cytosol] → phosphocholine [Golgi apparatus]. MAR08243, no gene assigned. Closed in the default model.
- phosphocholine [cytosol] → phosphocholine [nucleus]. Choline Phosphate Intracellular Transport, no gene assigned. Closed in the default model.
- L-cystathionine [extracellular] ⇌ L-cystathionine [cytosol]. Transport of Cystine, no gene assigned.
- dCMP [extracellular] ⇌ dCMP [cytosol]. Transport of dCMP, no gene assigned.
- dCMP [mitochondria] ⇌ dCMP [cytosol]. DCMPtm, no gene assigned.
- dimethylglycine [extracellular] ⇌ dimethylglycine [cytosol]. Transport of Dimethylglycine, no gene assigned.
- dimethylglycine [cytosol] → dimethylglycine [mitochondria]. MAR08438, no gene assigned. Closed in the default model.
- fumarate [extracellular] ⇌ fumarate [cytosol]. Transport of Fumarate, no gene assigned.
- fumarate [cytosol] + Pi [mitochondria] → fumarate [mitochondria] + Pi [cytosol]. MAR03971, encoded by SLC25A10. Closed in the default model.
- fumarate [cytosol] + sulfite [mitochondria] → fumarate [mitochondria] + sulfite [cytosol]. MAR08741, encoded by SLC25A10. Closed in the default model.
- fumarate [cytosol] + sulfate [mitochondria] → fumarate [mitochondria] + sulfate [cytosol]. MAR08742, encoded by SLC25A10. Closed in the default model.
- sn-glycerol-3-PC [extracellular] ⇌ sn-glycerol-3-PC [cytosol]. Transport of Glycerophosphocholine, no gene assigned.
- glucuronate [extracellular] ⇌ glucuronate [cytosol]. Transport of D-Glucuronate, no gene assigned.
- glucuronate [cytosol] + H+ [cytosol] ⇌ glucuronate [lysosome] + H+ [lysosome]. MAR08887, encoded by SLC17A5.
- glucuronate [cytosol] → glucuronate [endoplasmic reticulum]. MAR08886, no gene assigned. Closed in the default model.
- xanthine [extracellular] ⇌ xanthine [cytosol]. Transport of Xanthine, no gene assigned.
- xanthine [cytosol] → xanthine [peroxisome]. MAR04647, no gene assigned. Closed in the default model.
- xanthosine-5-phosphate [extracellular] → xanthosine-5-phosphate [cytosol]. Transport of XMP, no gene assigned. Closed in the default model.
- xanthosine [extracellular] ⇌ xanthosine [cytosol]. Transport of Xanthosine, no gene assigned.
- 3-phospho-D-glycerate [extracellular] ⇌ 3-phospho-D-glycerate [cytosol]. Transport of 3-Phospho-D-Glycerate, no gene assigned.
- 3-phospho-D-glycerate [cytosol] ⇌ 3-phospho-D-glycerate [mitochondria]. MAR04367, no gene assigned. PMID 4358819.
- UDP-glucuronate [extracellular] ⇌ UDP-glucuronate [cytosol]. Transport of UDP-Glucuronate, no gene assigned.
- UDP-glucuronate [cytosol] + UDP-N-acetylglucosamine [cytosol] → 2 H+ [cytosol] + hyaluronan biosynthesis, precursor 1 [extracellular] + 2 UDP [cytosol]. MAR07568 (EC 2.4.1.212), encoded by HAS3 or HAS1 or HAS2. Closed in the default model.
- hyaluronan biosynthesis, precursor 1 [extracellular] + UDP-glucuronate [cytosol] + UDP-N-acetylglucosamine [cytosol] → 2 H+ [cytosol] + hyaluronate [extracellular] + 2 UDP [cytosol]. MAR07569 (EC 2.4.1.212), encoded by HAS3 or HAS1 or HAS2. Closed in the default model.
- hyaluronate [extracellular] → hyaluronate [lysosome]. MAR07570, no gene assigned.
- UDP-glucuronate [cytosol] → UDP-glucuronate [endoplasmic reticulum]. MAR04123, no gene assigned. PMID 16611737, 18307097. Closed in the default model.
- IMP [extracellular] ⇌ IMP [cytosol]. Transport of IMP, no gene assigned.
- sn-glycerol-3-phosphate [extracellular] ⇌ sn-glycerol-3-phosphate [cytosol]. Transport of Glycerophosphoric Acid, no gene assigned.
- Pi [mitochondria] + sn-glycerol-3-phosphate [cytosol] → Pi [cytosol] + sn-glycerol-3-phosphate [mitochondria]. MAR06389, encoded by SLC37A1. PMID 12811562. Closed in the default model.
- sn-glycerol-3-phosphate [cytosol] → sn-glycerol-3-phosphate [mitochondria]. MAR08891, no gene assigned.
- sn-glycerol-3-phosphate [cytosol] → sn-glycerol-3-phosphate [peroxisome]. MAR05414, no gene assigned. PMID 17045662. Closed in the default model.
- Glycerol 2-Phosphate ⇌ sn-glycerol-3-phosphate in the cytosol. Formation of Glycerol-3-Phosphate (EC 3.1.1.4), no gene assigned. PMID 182119, 3829393.
- nicotinate ribonucleotide [extracellular] → nicotinate ribonucleotide [cytosol]. Transport of Nicotinate D-Ribonucleotide, no gene assigned. Closed in the default model.
- nicotinate ribonucleotide [cytosol] ⇌ nicotinate ribonucleotide [nucleus]. MAR04275, no gene assigned.
- orotidine-5-phosphate [extracellular] → orotidine-5-phosphate [cytosol]. Transport of Orotidylic Acid, no gene assigned. Closed in the default model.
- ATP [cytosol] + H2O [cytosol] + heme [cytosol] → ADP [cytosol] + H+ [cytosol] + heme [extracellular] + Pi [cytosol]. Heme Transport by ABCg2, encoded by ABCG2. Closed in the default model.
- argininosuccinate [cytosol] → argininosuccinate [extracellular]. Transport of L-Arginosuccinic Acid, no gene assigned.
- azelaic acid [cytosol] ⇌ azelaic acid [extracellular]. Transport of Azelaic Acid (C08261, Azelate), Extracellular, no gene assigned.
- 3-Methyl-Thio-Propionate [cytosol] → 3-Methyl-Thio-Propionate [extracellular]. Secretion of 3-Methyl-Thio-Propionate (EC 3.1.1.3), no gene assigned. PMID 3899101, 3085650, 1770796, 3689352. Closed in the default model.
- H+ [cytosol] + Phenyllactate [cytosol] → H+ [extracellular] + Phenyllactate [extracellular]. Transport of Phenyl Lactate (EC 3.1.1.4), no gene assigned. Closed in the default model.
- 21-hydroxypregnenolone [cytosol] + ATP [cytosol] + H2O [cytosol] → ADP [cytosol] + H+ [cytosol] + Pi [cytosol] + 21-hydroxypregnenolone [extracellular]. Transport of 21-Hydroxypregnenolone, Active Transport (EC 3.1.1.4), no gene assigned. Closed in the default model.

Subsystem: Transport reactions